Model Exported from COBRA Toolbox (egreen18/LrGG_GEM): genome-scale metabolic model of an organism or community that the file does not name
File LrGG_carveme.xml in the GitHub repository egreen18/LrGG_GEM.

The model has 1457 reactions, 1025 metabolites and 677 genes. Metabolites by compartment: cytosol 717, extracellular space 175, periplasm 133.
The model file names no subsystems; reactions are grouped by the subsystem or pathway that their identifiers have in BiGG, VMH, KEGG or MetaCyc, so a group may be only a fragment of its pathway.

Subsystems (reactions, genes):
- Exchange and demand reactions: 175, 0
- Transport: 122, 146
- Transport, Inner Membrane: 105, 76
- Cell Envelope Biosynthesis: 91, 33
- Alternate Carbon Metabolism: 88, 83
- Nucleotide Salvage Pathway: 85, 38
- Cofactor and Prosthetic Group Biosynthesis: 72, 49
- Glycerophospholipid metabolism: 66, 10
- Transport, Outer Membrane Porin: 47, 1
- Lipopolysaccharide Biosynthesis / Recycling: 42, 10
- Transport, extracellular: 39, 24
- Inorganic Ion Transport and Metabolism: 29, 21
- Purine and Pyrimidine Biosynthesis: 25, 28
- Arginine and proline metabolism: 23, 12
- Methionine Metabolism: 21, 11
- Glycolysis / Gluconeogenesis: 21, 32
- Oxidative Phosphorylation: 20, 17
- Membrane Lipid Metabolism: 17, 12
- Amino acids and related molecules: 16, 12
- Reactions with no subsystem: 15, 8
- Tyrosine, Tryptophan, and Phenylalanine Metabolism: 14, 11
- Fatty acid synthesis: 14, 5
- Cysteine Metabolism: 13, 10
- Threonine and Lysine Metabolism: 13, 15
- Fatty Acid Metabolism: 13, 1
- Nucleotides and nucleic acids: 12, 7
- Carbohydrates and related molecules: 12, 12
- Histidine metabolism: 11, 11
- Folate Metabolism: 11, 7
- Pentose phosphate pathway: 11, 15
- Valine, leucine, and isoleucine metabolism: 10, 2
- Pyruvate metabolism: 9, 12
- Membrane Metabolism: 9, 1
- Murein Recycling: 6, 5
- Alanine and Aspartate Metabolism: 6, 8
- Starch and sucrose metabolism: 6, 5
- Sterol Biosynthesis: 6, 3
- Glycine and Serine Metabolism: 6, 6
- Anaplerotic Reactions: 5, 6
- Transport, Outer Membrane: 4, 1
- 4 hydroxyphenylacetate catabolism: 4, 2
- Galactose metabolism: 4, 5
- Citric Acid Cycle: 4, 6
- Nitrogen metabolism: 4, 2
- Methylglyoxal Metabolism: 4, 7
- Butanoate metabolism: 4, 2
- Pyrimidine metabolism: 4, 3
- Energy Metabolism: 4, 1
- Central Metabolism: 4, 4
- Xylan Metabolism: 4, 1
- Glutamate metabolism: 4, 5
- Vitamins and Cofactor Biosynthesis: 4, 2
- Murein Biosynthesis: 4, 4
- NAD Metabolism: 4, 2
- TCA cycle: 3, 3
- Purine metabolism: 3, 2
- ATP-driven transport: 3, 10
- Membrane bioenergetics: 3, 4
- Putative Transporters: 3, 2
- Glycine, serine, alanine, and threonine metabolism: 3, 2
- Glycolysis: 2, 2
- Tyrosine metabolism: 2, 1
- Nucleotide Metabolism: 2, 2
- Glycerolipid metabolism: 2, 3
- Aromatic Compound degradation: 2, 1
- Lipid & Cell Wall Metabolism: 2, 1
- Secondary transporters: 2, 1
- Polyprenyl Metabolism: 2, 1
- Fructose and mannose metabolism: 2, 4
- Phosphate and sulfur: 2, 1
- Glucan Metabolism: 2, 1
- Glyoxylate Metabolism: 2, 1
- Lipids: 2, 5
- Oxidoreduction of electron transfer metabolites: 2, 2
- Biomass and maintenance functions: 2, 3
- Amino Acid Metabolism: 2, 1
- Respiration: 2, 2
- Ubiquinone and other terpenoid-quinone biosynthesis: 1, 0
- Benzoate degradation: 1, 1
- Carbohydrate Metabolism: 1, 1
- Pyruvate Met: 1, 1
- Nucleotides: 1, 1
- Purine metabolism (De novo): 1, 2
- IMP Biosynthesis: 1, 1
- beta-Alanine metabolism: 1, 0
- Alternate Carbon and Nitrogen source, Amines and Polyamines Metabolism: 1, 0
- Phenylacetyl-CoA pathway: 1, 0
- Valine, leucine and isoleucine degradation: 1, 0
- Fatty Acid Degradation: 1, 1
- Fatty acid activation: 1, 1
- Iron uptake and metabolism: 1, 0
- Photosynthesis: 1, 1
- Glycine, serine and threonine metabolism: 1, 0
- One carbon pool by folate: 1, 1
- Glyoxylate and dicarboxylate metabolism: 1, 1
- Calvin cycle/Pentose phosphate pathway: 1, 1
- Glutathione metabolism: 1, 1
- Fatty acid elongation: 1, 5
- Laminarine Metabolism: 1, 1
- 1 2 Propanediol Catabolism: 1, 1
- Inositol Metabolism: 1, 1
- Nicotinate and nicotinamide metabolism: 1, 2
- Arabinogalactan biosynthesis: 1, 0
- ORN transport: 1, 2
- Folate biosynthesis: 1, 0
- Phenylalanine metabolism: 1, 1
- Propanoate metabolism: 1, 1
- Raffinose Metabolism: 1, 1
- Alternate Carbon source: 1, 0
- Alanine, aspartate and glutamate metabolism: 1, 0
- Lipopolysaccharide biosynthesis: 1, 1
- Cofactor and Prosthetic Group Metabolism: 1, 2
- Thiamine metabolism: 1, 1
- Tryptophan metabolism: 1, 2
- Aminosugar metabolism: 1, 1
- Transport, ABC system: 1, 1

Biomass reaction Biomass reaction: 0.000215957 10-Formyltetrahydrofolate + 52.4155 ATP + 0.254849 L-Glutamate + 47.0666 H2O + 0.00177318 Nicotinamide adenine dinucleotide + 0.000557809 Coenzyme A + 0.000432883 Nicotinamide adenine dinucleotide phosphate + 0.208303 GTP + 0.000215957 S-Adenosyl-L-methionine + 0.436303 L-Leucine + 0.233442 L-Aspartate + 0.000215957 Flavin adenine dinucleotide oxidized + 0.497466 L-Alanine + 0.00504062 Chloride + 0.000215957 Riboflavin + 0.254849 L-Glutamine + 0.0886878 L-Cysteine + 0.208977 L-Serine + 0.245675 L-Threonine + 0.0917461 L-Histidine + 0.000215957 Thiamine diphosphate + 0.129292 CTP + 0.0253397 DATP + 0.0261638 DGTP + 0.59329 Glycine + 0.148832 L-Methionine + 0.000215957 5,6,7,8-Tetrahydrofolate + 0.233442 L-Asparagine + 0.000215957 Pyridoxal 5'-phosphate + 0.286451 L-Arginine + 9.68419e-05 Menaquinol 8 + 0.214074 L-Proline + 0.332324 L-Lysine + 0.00650293 Fe2+ + 0.179414 L-Phenylalanine + 0.004201 Sulfate + 0.189029 Potassium + 0.281354 L-Isoleucine + 0.000686609 Cu2+ + 0.00504062 Calcium + 0.00840103 Magnesium + 0.000669178 Mn2+ + 9.68419e-05 Co2+ + 0.000330231 Zinc + 0.00756142 Fe3+ + 0.139553 UTP + 0.0261638 DCTP + 0.000215957 5,10-Methylenetetrahydrofolate + 0.0253397 DTTP + 0.0550478 L-Tryptophan + 0.409798 L-Valine + 0.133541 L-Tyrosine + 0.0968419 Undecaprenyl-diphospho-N-acetylmuramoyl-(N-acetylglucosamine)-L-ala-D-glu-meso-2,6-diaminopimeloyl-D-ala-D-ala => 52.2462 ADP + 52.242 Phosphate + 52.2462 H+ + 0.749462 Diphosphate